One subsystem of Path2Models BMID000000142169, a genome-scale metabolic model of Corynebacterium ulcerans 0102: 17 reactions and 13 genes.
The model assigns no subsystems; reactions are grouped by the KEGG pathway of their KEGG reaction, so a group may be only a fragment of its pathway. Arrows are two-way because the pipeline did not curate directions.

1. pyruvate:pyruvate acetaldehydetransferase (decarboxylating), EC 2.2.1.6, 4.1.3.18
   H(+) + 2 pyruvate <-> CO(2) + 2-acetyllactate  (intracellular)
   Genes: CULC0102_1051 or CULC0102_1052
   KEGG R00006, R00226

2. 2,3-Dihydroxy-3-methylbutanoate:NADP+ oxidoreductase (isomerizing), EC 1.1.1.86
   H(+) + 2-acetyllactate + NADPH <-> NADP(+) + 2,3-dihydroxy-3-methylbutanoate  (intracellular)
   Genes: CULC0102_1053
   KEGG R03051, R04439

3. 2,3-Dihydroxy-3-methylbutanoate hydro-lyase, EC 4.2.1.9
   2,3-dihydroxy-3-methylbutanoate <-> H2O + 3-methyl-2-oxobutanoate  (intracellular)
   Genes: CULC0102_1048
   KEGG R01209, R04441

4. L-Valine:2-oxoglutarate aminotransferase, EC 2.6.1.42, 2.6.1.6
   3-methyl-2-oxobutanoate + L-glutamate <-> L-valine zwitterion + 2-oxoglutarate  (intracellular)
   Genes: CULC0102_1670 or CULC0102_2146
   KEGG R01214

5. (R)-Pantoate:NADP+ 2-oxidoreductase, EC 1.1.1.169
   H(+) + NADPH + 2-dehydropantoate <-> NADP(+) + (R)-pantoate  (intracellular)
   Genes: CULC0102_0907
   KEGG R02472

6. (R)-Pantoate:beta-alanine ligase (AMP-forming), EC 6.3.2.1
   H(+) + diphosphate(3-) + AMP + (R)-pantothenate <-> beta-alanine zwitterion + ATP + (R)-pantoate  (intracellular)
   Genes: CULC0102_2006
   KEGG R02473

7. Pantothenate amidohydrolase, EC 3.5.1.22
   H2O + (R)-pantothenate <-> beta-alanine zwitterion + (R)-pantoate  (intracellular)
   Genes: CULC0102_2006
   KEGG R02474

8. N-[(R)-4'-Phosphopantothenoyl]-L-cysteine carboxy-lyase, EC 4.1.1.36
   H(+) + N-[(R)-4-phosphonatopantothenoyl]-L-cysteinate <-> CO(2) + D-pantetheine 4'-phosphate  (intracellular)
   Genes: CULC0102_1353
   KEGG R03269

9. ATP:pantothenate 4'-phosphotransferase, EC 2.7.1.33, 2.7.1.34
   H(+) + D-pantetheine 4'-phosphate + ADP <-> pantetheine + ATP  (intracellular)
   Genes: CULC0102_0882
   KEGG R02971

10. ATP:pantetheine-4'-phosphate adenylyltransferase, EC 2.7.7.3
   H(+) + ATP + D-pantetheine 4'-phosphate <-> diphosphate(3-) + 3'-dephospho-CoA(2-)  (intracellular)
   Genes: CULC0102_1097
   KEGG R03035

11. ATP:dephospho-CoA 3'-phosphotransferase, EC 2.7.1.24
   H(+) + CoA + ADP <-> ATP + 3'-dephospho-CoA(2-)  (intracellular)
   Genes: CULC0102_1110
   KEGG R00130

12. Dephospho-CoA nucleotidohydrolase, EC 3.6.1.9
   H2O + 3'-dephospho-CoA(2-) <-> 2 H(+) + AMP + D-pantetheine 4'-phosphate  (intracellular)
   Genes: CULC0102_1097
   KEGG R03036

13. (R)-4'-Phosphopantothenate:L-cysteine ligase, EC 6.3.2.5
   H(+) + diphosphate(3-) + AMP + N-[(R)-4-phosphonatopantothenoyl]-L-cysteinate <-> ATP + (R)-4'-phosphopantothenate + L-cysteine zwitterion  (intracellular)
   Genes: CULC0102_1353
   KEGG R04230

14. (R)-4'-Phosphopantothenate:L-cysteine ligase, EC 6.3.2.5
   (R)-4'-phosphopantothenate + L-cysteine zwitterion + CTP(3-) <-> H(+) + diphosphate(3-) + CMP + N-[(R)-4-phosphonatopantothenoyl]-L-cysteinate  (intracellular)
   Genes: CULC0102_1353
   KEGG R04231

15. ATP:pantothenate 4'-phosphotransferase, EC 2.7.1.33
   H(+) + N-[(R)-4-phosphonatopantothenoyl]-L-cysteinate + ADP <-> ATP + N-[(R)-pantothenoyl]-L-cysteinate  (intracellular)
   Genes: CULC0102_0882
   KEGG R04391

16. ATP:pantothenate 4'-phosphotransferase, EC 2.7.1.33
   H(+) + (R)-4'-phosphopantothenate + ADP <-> ATP + (R)-pantothenate  (intracellular)
   Genes: CULC0102_0882
   KEGG R03018

17. CoA:apo-[acyl-carrier-protein] pantetheinephosphotransferase, EC 2.7.8.-, 2.7.8.7
   CoA + apo-[acyl-carrier protein] <-> adenosine 3',5'-bisphosphate + holo-[acyl-carrier protein]  (intracellular)
   Genes: CULC0102_1859
   KEGG R01625

Genes: CULC0102_1670, CULC0102_2146, CULC0102_1048, CULC0102_1051, CULC0102_1052, CULC0102_2006, CULC0102_1110, CULC0102_1859, CULC0102_0882, CULC0102_1353, CULC0102_0907, CULC0102_1053, CULC0102_1097

Subsystem: Pantothenate and CoA biosynthesis